One subsystem of Results_151012_glucose_0.25_iMM904_NADcorrected_1127_FTHFLm (tlawrence3/Tasmanian-Devil), a genome-scale metabolic model of Saccharomyces cerevisiae S288C: 7 reactions and 5 genes.
The model file names no subsystems; reactions are grouped by the subsystem or pathway that their identifiers have in BiGG, VMH, KEGG or MetaCyc, so a group may be only a fragment of its pathway.

1. Diacylglycerol cholinephosphotransferase  yeast specific
   0.01 1 2 Diacylglycerol yeast specific + CDPcholine -> CMP + H + 0.01 Phosphatidylcholine yeast specific  (cytosol)
   Genes: CPT1 or EPT1

2. CDP Diacylglycerol synthetase  yeast specific
   CTP + H + 0.01 Phosphatidate yeast specific <-> 0.01 CDPdiacylglycerol yeast specific + Diphosphate  (cytosol)
   Genes: CDS1

3. Phosphatidylinositol synthase  yeast specific
   0.01 CDPdiacylglycerol yeast specific + myo_Inositol -> CMP + H + 0.01 phosphatidyl 1D myo inositol yeast specific  (cytosol)
   Genes: PIS1

4. Phosphatidylserine synthase  yeast specific
   0.01 CDPdiacylglycerol yeast specific + L_Serine <-> CMP + H + 0.01 phosphatidylserine yeast specific  (cytosol)
   Genes: CHO1

5. CDP Diacylglycerol synthetase  yeast specific  mitochondrial
   CTP + H + 0.01 Phosphatidate yeast specific <-> 0.01 CDPdiacylglycerol yeast specific + Diphosphate  (mitochondrion)
   Genes: CDS1

6. Phosphatidylserine synthase  yeast specific  mitochondrial
   0.01 CDPdiacylglycerol yeast specific + L_Serine <-> CMP + H + 0.01 phosphatidylserine yeast specific  (mitochondrion)
   Genes: CHO1

7. Phosphatidate kinase  yeast specific
   ATP + 0.01 Phosphatidate yeast specific -> ADP + 0.01 diacylglycerol pyrophosphate yeast specific  (cytosol)

Genes: CPT1, EPT1, CDS1, PIS1, CHO1

Subsystem: Phospholipid Biosynthesis